iEC1364_W_unique_nar7glu (ivanmm25/FLYCOP_tools): Purine and Pyrimidine Biosynthesis
Organism: an organism or community that the file does not name
25 reactions and 22 genes.
The model file names no subsystems; reactions are grouped by the subsystem or pathway that their identifiers have in BiGG, VMH, KEGG or MetaCyc, so a group may be only a fragment of its pathway.

1. Phosphoribosylaminoimidazole carboxylase (mutase rxn), EC 5.4.99.18
   5-amino-1-(5-phospho-D-ribosyl)imidazole-4-carboxylate ⇌ 5-phosphoribosyl-5-carboxyaminoimidazole  (cytosol)
   Genes: ECW_m0594

2. Aspartate carbamoyltransferase, EC 2.1.3.2
   L-Aspartate + Carbamoyl phosphate → Phosphate + H+ + N-Carbamoyl-L-aspartate  (cytosol)
   Genes: (ECW_m4606 and ECW_m4607) or ECW_m4607

3. Dihydroorotase, EC 3.5.2.3
   H2O + (S)-Dihydroorotate ⇌ H+ + N-Carbamoyl-L-aspartate  (cytosol)
   Genes: ECW_m1169

4. Dihydoorotic acid dehydrogenase (quinone8)
   Ubiquinone-8 + (S)-Dihydroorotate → Ubiquinol-8 + Orotate  (cytosol)
   Genes: ECW_m1055

5. Orotate phosphoribosyltransferase, EC 2.4.2.10
   Diphosphate + Orotidine 5'-phosphate ⇌ 5-Phospho-alpha-D-ribose 1-diphosphate + Orotate  (cytosol)
   Genes: ECW_m3918

6. Glutamine phosphoribosyldiphosphate amidotransferase, EC 2.4.2.14
   H2O + L-Glutamine + 5-Phospho-alpha-D-ribose 1-diphosphate → L-Glutamate + Diphosphate + 5-Phospho-beta-D-ribosylamine  (cytosol)
   Genes: ECW_m2501

7. Phosphoribosylglycinamide synthase, EC 6.3.4.13
   Glycine + ATP + 5-Phospho-beta-D-ribosylamine ⇌ ADP + Phosphate + H+ + N1-(5-Phospho-D-ribosyl)glycinamide  (cytosol)
   Genes: ECW_m4365

8. Phosphoribosylglycinamide formyltransferase, EC 2.1.2.2
   10-Formyltetrahydrofolate + N1-(5-Phospho-D-ribosyl)glycinamide ⇌ H+ + 5,6,7,8-Tetrahydrofolate + N2-Formyl-N1-(5-phospho-D-ribosyl)glycinamide  (cytosol)
   Genes: ECW_m2723

9. Phosphoribosylformylglycinamidine synthase, EC 6.3.5.3
   H2O + L-Glutamine + ATP + N2-Formyl-N1-(5-phospho-D-ribosyl)glycinamide → ADP + Phosphate + L-Glutamate + H+ + 2-(Formamido)-N1-(5-phospho-D-ribosyl)acetamidine  (cytosol)
   Genes: ECW_m2785

10. Phosphoribosylaminoimidazole synthase, EC 6.3.3.1
   ATP + 2-(Formamido)-N1-(5-phospho-D-ribosyl)acetamidine → ADP + Phosphate + 2 H+ + 5-amino-1-(5-phospho-D-ribosyl)imidazole  (cytosol)
   Genes: ECW_m2722

11. Phosphoribosylaminoimidazole carboxylase, EC 6.3.4.18
   ATP + Bicarbonate + 5-amino-1-(5-phospho-D-ribosyl)imidazole → ADP + Phosphate + H+ + 5-phosphoribosyl-5-carboxyaminoimidazole  (cytosol)
   Genes: ECW_m0593

12. Phosphoribosylaminoimidazolecarboxamide formyltransferase, EC 2.1.2.3
   10-Formyltetrahydrofolate + 5-Amino-1-(5-Phospho-D-ribosyl)imidazole-4-carboxamide ⇌ 5,6,7,8-Tetrahydrofolate + 5-Formamido-1-(5-phospho-D-ribosyl)imidazole-4-carboxamide  (cytosol)
   Genes: ECW_m4366

13. IMP cyclohydrolase, EC 2.1.2.3, 3.5.4.10
   H2O + IMP ⇌ 5-Formamido-1-(5-phospho-D-ribosyl)imidazole-4-carboxamide  (cytosol)
   Genes: ECW_m4366

14. GAR transformylase-T, EC 2.1.2, 2.1.2.-
   ATP + Formate + N1-(5-Phospho-D-ribosyl)glycinamide → ADP + Phosphate + H+ + N2-Formyl-N1-(5-phospho-D-ribosyl)glycinamide  (cytosol)
   Genes: ECW_m2023

15. Dihydroorotic acid (menaquinone-8)
   Menaquinone 8 + (S)-Dihydroorotate → Menaquinol 8 + Orotate  (cytosol)
   Genes: ECW_m1055

16. CTP synthase (glutamine), EC 6.3.4.2
   H2O + L-Glutamine + UTP + ATP → CTP + ADP + Phosphate + L-Glutamate + 2 H+  (cytosol)
   Genes: ECW_m2989

17. Orotidine-5'-phosphate decarboxylase, EC 4.1.1.23
   H+ + Orotidine 5'-phosphate → UMP + CO2  (cytosol)
   Genes: ECW_m1375

18. Phosphoribosylaminoimidazolesuccinocarboxamide synthase, EC 6.3.2.6
   L-Aspartate + ATP + 5-amino-1-(5-phospho-D-ribosyl)imidazole-4-carboxylate → ADP + Phosphate + H+ + (S)-2-[5-Amino-1-(5-phospho-D-ribosyl)imidazole-4-carboxamido]succinate  (cytosol)
   Genes: ECW_m2698

19. Adenylosuccinate lyase, EC 4.3.2.2
   (S)-2-[5-Amino-1-(5-phospho-D-ribosyl)imidazole-4-carboxamido]succinate ⇌ Fumarate + 5-Amino-1-(5-Phospho-D-ribosyl)imidazole-4-carboxamide  (cytosol)
   Genes: ECW_m1239

20. Adenylsuccinate lyase, EC 4.3.2.2
   N6-(1,2-Dicarboxyethyl)-AMP ⇌ AMP + Fumarate  (cytosol)
   Genes: ECW_m1239

21. Fumarate dependent DHORD, EC 1.3.98.1
   Fumarate + (S)-Dihydroorotate → Succinate + Orotate  (cytosol)

22. Adenylosuccinate synthase, EC 6.3.4.4
   L-Aspartate + GTP + IMP → Phosphate + 2 H+ + N6-(1,2-Dicarboxyethyl)-AMP + GDP  (cytosol)
   Genes: ECW_m4539

23. IMP dehydrogenase, EC 1.1.1.205
   H2O + Nicotinamide adenine dinucleotide + IMP → Nicotinamide adenine dinucleotide - reduced + H+ + Xanthosine 5'-phosphate  (cytosol)
   Genes: ECW_m2732

24. GMP synthase, EC 6.3.5.2
   H2O + L-Glutamine + ATP + Xanthosine 5'-phosphate → L-Glutamate + 2 H+ + Diphosphate + AMP + GMP  (cytosol)
   Genes: ECW_m2731

25. GMP reductase, EC 1.7.1.7
   2 H+ + Nicotinamide adenine dinucleotide phosphate - reduced + GMP → Nicotinamide adenine dinucleotide phosphate + Ammonium + IMP  (cytosol)
   Genes: ECW_m0102